bin_10_operams (gzampieri/coco_paper): Fatty acid activation
Organism: an organism or community that the file does not name
3 reactions and 3 genes.
The model file names no subsystems; reactions are grouped by the subsystem or pathway that their identifiers have in BiGG, VMH, KEGG or MetaCyc, so a group may be only a fragment of its pathway.

reaction | equation | compartment | EC | gene rule | PMID
FACOAL160: Fatty acid  CoA ligase  hexadecanoate | ATP + CoA + Hexadecanoate (n-C16:0) => AMP + Palmitoyl-CoA (n-C16:0CoA) + Diphosphate | cytosol | 6.2.1.3 | bin_10_operams__11_46 or bin_10_operams__17_37 or bin_10_operams__2_310 | -
FACOAL161: Fatty acid  CoA ligase  hexadecenoate | ATP + CoA + Hexadecenoate (n-C16:1) => AMP + Hexadecenoyl-CoA (n-C16:1CoA) + Diphosphate | cytosol | - | bin_10_operams__11_46 or bin_10_operams__17_37 or bin_10_operams__2_310 | -
FACOAL181: Fatty acid  CoA ligase  octadecenoate | ATP + CoA + Octadecenoate (n-C18:1) => AMP + Octadecenoyl-CoA (n-C18:1CoA) + Diphosphate | cytosol | - | bin_10_operams__11_46 or bin_10_operams__17_37 or bin_10_operams__2_310 | -